iMF217_v2 (mfondi/CDKL5_recombinant_production): Pyruvate metabolism
Organism: an organism or community that the file does not name
9 reactions and 12 genes.
The model file names no subsystems; reactions are grouped by the subsystem or pathway that their identifiers have in BiGG, VMH, KEGG or MetaCyc, so a group may be only a fragment of its pathway.

1. Oxaloacetate carboxy-lyase (rxn00162), EC 1.1.1.38, 1.1.1.40, 4.1.1.112
   Oxaloacetate + H+ → CO2 + Pyruvate  (cytosol)
   Genes: PSHA_RS02640 and PSHA_RS02635 and PSHA_RS02630
   Note: KEGG_RID:R00217
PROTEIN_CLASS:4.1.1.3

2. (S)-Malate:NADP+ oxidoreductase(oxaloacetate-decarboxylating) (rxn00159), EC 1.1.1.38, 1.1.1.39
   NAD + L-Malate ⇌ NADH + CO2 + Pyruvate  (cytosol)
   Genes: PSHA_RS07685
   Note: KEGG_RID:R00214
PROTEIN_CLASS:1.1.1.39

3. ATP:pyruvate,water phosphotransferase (rxn00147), EC 2.7.9.2
   H2O + ATP + Pyruvate → Phosphate + AMP + Phosphoenolpyruvate + H+  (cytosol)
   Genes: PSHA_RS17520
   Note: KEGG_RID:R00199

4. Orthophosphate:oxaloacetate carboxyl-lyase (phosphorylating) (rxn00251), EC 4.1.1.31
   Phosphate + Oxaloacetate + 2 H+ ⇌ H2O + CO2 + Phosphoenolpyruvate  (cytosol)
   Genes: PSHA_RS16355
   Note: KEGG_RID:R00345

5. L-Malate glyoxylate-lyase (CoA-acetylating) (rxn00330), EC 2.3.3.9, 4.1.3.2
   CoA + H+ + L-Malate ⇌ H2O + Acetyl-CoA + Glyoxalate  (cytosol)
   Genes: PSHA_RS15155
   Note: KEGG_RID:R00472
PROTEIN_CLASS:4.1.3.2

6. (S)-Malate:NADP+ oxidoreductase(oxaloacetate-decarboxylating) (rxn00161), EC 1.1.1.40
   NADP + L-Malate → NADPH + CO2 + Pyruvate  (cytosol)
   Genes: PSHA_RS13410
   Note: KEGG_RID:R00216
PROTEIN_CLASS:1.1.1.39

7. Pyruvaldehyde:NAD+ oxidoreductase (rxn00149), EC 1.2.1.22, 1.2.1.23, 1.2.1.3
   H2O + NAD + 2-Oxopropanal → NADH + Pyruvate + 2 H+  (cytosol)
   Genes: GapFill
   Note: KEGG_RID:R02325

8. (R)-S-Lactoylglutathione methylglyoxal-lyase (isomerizing) (rxn01834), EC 4.4.1.5
   GSH + 2-Oxopropanal ⇌ (R)-S-Lactoylglutathione  (cytosol)
   Genes: PSHA_RS05435 or PSHA_RS07850
   Note: KEGG_RID:R02530

9. S-(2-Hydroxyacyl)glutathione hydrolase (rxn01274), EC 3.1.2.6
   H2O + (R)-S-Lactoylglutathione → GSH + H+ + D-Lactate  (cytosol)
   Genes: PSHA_RS09730
   Note: KEGG_RID:R01736